Glutathione metabolism in Megasphaera sp. ASD88 & An286 & AJH120 (metagenomic species pangenome msp_0700)
Subsystem of Gut microbiome atlas model msp_0700, a genome-scale metabolic model of Megasphaera sp. ASD88 & An286 & AJH120 (metagenomic species pangenome msp_0700). It holds 7 reactions.
The model file names no subsystems; reactions are grouped by the subsystem or pathway that their identifiers have in BiGG, VMH, KEGG or MetaCyc, so a group may be only a fragment of its pathway.

1. glutathione hydralase (periplasmic) (rxn00350), EC 2.3.2.2, 3.4.11.4
   H2O + GSH <=> L-Glutamate + Cys-Gly  (cytosol)

2. membrane alanyl aminopeptidase (rxn00650), EC 3.4.11.2, 3.4.11.1, 3.4.11.23, 3.4.13.3
   H2O + Cys-Gly <=> Glycine + L-Cysteine  (cytosol)

3. (5-Glutamyl)-peptide:amino-acid 5-glutamyltransferase (rxn05952), EC 2.3.2.2
   GSH + L-Amino acid <=> Cys-Gly + (5-L-Glutamyl)-L-amino acid  (cytosol)

4. Acetyl-CoA:S-substituted L-cysteine N-acetyltransferase (rxn06626), EC 2.3.1.80
   Acetyl-CoA + R-S-Alanine => CoA + Mercapturic acid  (cytosol)

5. S-adenosylmethioninamine:cadaverine 3-aminopropyltransferase (rxn12049), EC 2.5.1.16
   S-Adenosylmethioninamine + Cadaverine => H+ + 5-Methylthioadenosine + Aminopropylcadaverine  (cytosol)

6. 2'-deoxyribonucleoside-diphosphate:tryparedoxin-disulfide (rxn12053), EC 1.17.4.1
   H2O + 2'-Deoxyribonucleoside diphosphate + Tryparedoxin disulfide => 2 H+ + Ribonucleoside diphosphate + Tryparedoxin  (cytosol)

7. 2'-deoxyribonucleoside-diphosphate:trypanothione-disulfide (rxn12054), EC 1.17.4.1
   TSH + Ribonucleoside diphosphate => H2O + TSST + 2'-Deoxyribonucleoside diphosphate  (cytosol)